A KEGG organism pathway
Organism: Paenibacillus sp. E222 (Prokaryotes > Bacteria > Bacilli > Paenibacillus)
Derived from the reference map by orthology, which does not show that the pathway is active here.

[Reaction sequence 1]
Step 1: Phosphatidate => CDP-diacylglycerol. CTP + Phosphatidate <=> Diphosphate + CDP-diacylglycerol (R01799, EC 2.7.7.41). Catalysed by phosphatidate cytidylyltransferase: HW560_06320, HW560_26785.
Step 2: CDP-diacylglycerol => Phosphatidylserine. CDP-diacylglycerol + L-Serine <=> CMP + Phosphatidylserine (R01800, EC 2.7.8.8). Catalysed by CDP-diacylglycerol---serine O-phosphatidyltransferase: pssA (HW560_09135), pssA (HW560_10000).
Step 3: Phosphatidylserine => Phosphatidylethanolamine. Phosphatidylserine <=> Phosphatidylethanolamine + CO2 (R02055, EC 4.1.1.65). Catalysed by phosphatidylserine decarboxylase: psd (HW560_11350).

[Further reactions]
* 1,2-Diacyl-sn-glycerol => Phosphatidate. ATP + 1,2-Diacyl-sn-glycerol <=> ADP + Phosphatidate (R02240, EC 2.7.1.107). Catalysed by diacylglycerol kinase (ATP): HW560_01420.
* sn-Glycero-3-phosphocholine => sn-Glycerol 3-phosphate + Choline. sn-Glycero-3-phosphocholine + H2O <=> Choline + sn-Glycerol 3-phosphate (R01030, EC 3.1.4.46). Catalysed by glycerophosphoryl diester phosphodiesterase: HW560_09055, HW560_15860, HW560_20240, HW560_28155.
* sn-Glycerol 3-phosphate <=> Glycerone phosphate. sn-Glycerol 3-phosphate + NAD+ <=> Glycerone phosphate + NADH + H+ (R00842, EC 1.1.1.94). Catalysed by glycerol-3-phosphate dehydrogenase (NAD(P)+): HW560_17350.
* 1-Acyl-sn-glycerol 3-phosphate => Phosphatidate. Phosphatidate + CoA <=> 1-Acyl-sn-glycerol 3-phosphate + Acyl-CoA (R02241, EC 2.3.1.51). Catalysed by 1-acyl-sn-glycerol-3-phosphate acyltransferase: HW560_17330.
* Glycerone phosphate => sn-Glycerol 1-phosphate. sn-Glycerol 1-phosphate + NAD+ <=> Glycerone phosphate + NADH + H+ (R05679, EC 1.1.1.261). Catalysed by glycerol-1-phosphate dehydrogenase [NAD(P)+]: HW560_28290.
* sn-Glycerol 1-phosphate => Heptaprenylglyceryl phosphate. sn-Glycerol 1-phosphate + all-trans-Heptaprenyl diphosphate <=> Heptaprenylglyceryl phosphate + Diphosphate (R12699, EC 2.5.1.-). Catalysed by heptaprenylglyceryl phosphate synthase: HW560_09060.
* Heptaprenylglycerol => Diacetylheptaprenylglycerol. Heptaprenylglycerol + 2 Acetyl-CoA <=> Diacetylheptaprenylglycerol + 2 CoA (R12701, EC 2.3.1.-). Catalysed by heptaprenylglycerol acetyltransferase: HW560_04630.
* Glycerone phosphate => sn-Glycerol 1-phosphate. sn-Glycerol 1-phosphate + NADP+ <=> Glycerone phosphate + NADPH + H+ (R05680, EC 1.1.1.261). Catalysed by glycerol-1-phosphate dehydrogenase [NAD(P)+]: HW560_28290.
* sn-Glycerol 3-phosphate <=> Glycerone phosphate. sn-Glycerol 3-phosphate + NADP+ <=> Glycerone phosphate + NADPH + H+ (R00844, EC 1.1.1.94). Catalysed by glycerol-3-phosphate dehydrogenase (NAD(P)+): HW560_17350.
* sn-Glycerol 3-phosphate <=> Glycerone phosphate. sn-Glycerol 3-phosphate + FAD <=> Glycerone phosphate + FADH2 (R00848, EC 1.1.5.3). Catalysed by glycerol-3-phosphate dehydrogenase: HW560_07435.
* sn-Glycerol 3-phosphate => 1-Acyl-sn-glycerol 3-phosphate. Acyl phosphate + sn-Glycerol 3-phosphate <=> 1-Acyl-sn-glycerol 3-phosphate + Orthophosphate (R12241, EC 2.3.1.275). Catalysed by acyl phosphate:glycerol-3-phosphate acyltransferase: plsY (HW560_17345).
* sn-Glycero-3-phosphoethanolamine => Ethanolamine + sn-Glycerol 3-phosphate. sn-Glycero-3-phosphoethanolamine + H2O <=> Ethanolamine + sn-Glycerol 3-phosphate (R01470, EC 3.1.4.46). Catalysed by glycerophosphoryl diester phosphodiesterase: HW560_09055, HW560_15860, HW560_20240, HW560_28155.
* CDP-diacylglycerol => Phosphatidylglycerophosphate. CDP-diacylglycerol + sn-Glycerol 3-phosphate <=> CMP + Phosphatidylglycerophosphate (R01801, EC 2.7.8.5). Catalysed by CDP-diacylglycerol---glycerol-3-phosphate 3-phosphatidyltransferase: pgsA (HW560_26605), pgsA (HW560_29880).
* Phosphatidylglycerophosphate => Phosphatidylglycerol. Phosphatidylglycerophosphate + H2O <=> Phosphatidylglycerol + Orthophosphate (R02029, EC 3.1.3.27). Catalysed by phosphatidylglycerophosphatase: HW560_14725.
* Phosphatidylglycerol => Cardiolipin. 2 Phosphatidylglycerol <=> Cardiolipin + Glycerol (R07390, EC 2.7.8.-). Catalysed by cardiolipin synthase A/B: cls (HW560_08855), cls (HW560_31835).

This pathway is Glycerophospholipid metabolism - Paenibacillus sp. E222.
KEGG pathway pezz00564
Class: Metabolism > Lipid metabolism

[Modules complete in this genome]
* Phosphatidylethanolamine (PE) biosynthesis, PA => PS => PE (M00093)
